Peptide metabolism in Bacteroides sp.
Subsystem of Bacteroides sp. 20_3 (cgj-tang/MAMBO_MCMC_run), a genome-scale metabolic model of Bacteroides sp.. It holds 15 reactions and 5 genes.
The model file names no subsystems; reactions are grouped by the subsystem or pathway that their identifiers have in BiGG, VMH, KEGG or MetaCyc, so a group may be only a fragment of its pathway.

reaction | equation | compartment | EC | gene rule | PMID
Hydrolysis of L-alanyl-L-aspartate | L-alanyl-L-aspartate + H2O <=> L-alanine + L-aspartate(1-) | cytosol | 3.4.11.23 | 0000000.0.peg.1528 or 0000000.0.peg.1528 or 0000000.0.peg.2859 or 0000000.0.peg.3401 or 0000000.0.peg.3969 or 0000000.0.peg.4471 | -
Hydrolysis of L-alanyl-L-glutamine | L-alanyl-L-glutamine + H2O <=> L-alanine + L-glutamine | cytosol | 3.4.11.23 | 0000000.0.peg.1528 or 0000000.0.peg.1528 or 0000000.0.peg.2859 or 0000000.0.peg.3401 or 0000000.0.peg.3969 or 0000000.0.peg.4471 | -
Hydrolysis of L-alanyl-L-glutamate | L-alanyl-L-glutamate + H2O <=> L-alanine + L-glutamate(1-) | cytosol | 3.4.11.23 | 0000000.0.peg.1528 or 0000000.0.peg.1528 or 0000000.0.peg.2859 or 0000000.0.peg.3401 or 0000000.0.peg.3969 or 0000000.0.peg.4471 | -
Hydrolysis of L-alanylglycine | L-alanylglycine + H2O <=> L-alanine + Glycine | cytosol | 3.4.11.23 | 0000000.0.peg.1528 or 0000000.0.peg.1528 or 0000000.0.peg.2859 or 0000000.0.peg.3401 or 0000000.0.peg.3969 or 0000000.0.peg.4471 | -
Hydrolysis of L-alanyl-L-histidine | L-alanyl-L-histidine + H2O <=> L-alanine + L-histidine | cytosol | 3.4.11.23 | 0000000.0.peg.1528 or 0000000.0.peg.1528 or 0000000.0.peg.2859 or 0000000.0.peg.3401 or 0000000.0.peg.3969 or 0000000.0.peg.4471 | -
Hydrolysis of L-alanyl-L-leucine | L-alanyl-L-leucine + H2O <=> L-alanine + L-leucine | cytosol | 3.4.11.23 | 0000000.0.peg.1528 or 0000000.0.peg.1528 or 0000000.0.peg.2859 or 0000000.0.peg.3401 or 0000000.0.peg.3969 or 0000000.0.peg.4471 | -
Hydrolysis of L-alanyl-L-threonine | L-alanyl-L-threonine + H2O <=> L-alanine + L-threonine | cytosol | 3.4.11.23 | 0000000.0.peg.1528 or 0000000.0.peg.1528 or 0000000.0.peg.2859 or 0000000.0.peg.3401 or 0000000.0.peg.3969 or 0000000.0.peg.4471 | -
Hydrolysis of L-methionyl-L-alanine | H2O + L-methionyl-L-alanine <=> L-alanine + L-methionine | cytosol | 3.4.11.23 | 0000000.0.peg.1528 or 0000000.0.peg.1528 or 0000000.0.peg.2859 or 0000000.0.peg.3401 or 0000000.0.peg.3969 or 0000000.0.peg.4471 | -
Hydrolysis of Glycyl-L-methionine | Glycyl-L-methionine + H2O <=> Glycine + L-methionine | cytosol | 3.4.11.23 | 0000000.0.peg.1528 or 0000000.0.peg.1528 or 0000000.0.peg.2859 or 0000000.0.peg.3401 or 0000000.0.peg.3969 or 0000000.0.peg.4471 | -
Hydrolysis of Glycyl-L-asparagine | Glycyl-L-asparagine + H2O <=> L-asparagine + Glycine | cytosol | 3.4.11.23 | 0000000.0.peg.1528 or 0000000.0.peg.1528 or 0000000.0.peg.2859 or 0000000.0.peg.3401 or 0000000.0.peg.3969 or 0000000.0.peg.4471 | -
Hydrolysis of Glycyl-L-aspartate | Glycyl-L-aspartate + H2O <=> L-aspartate(1-) + Glycine | cytosol | 3.4.11.23 | 0000000.0.peg.1528 or 0000000.0.peg.1528 or 0000000.0.peg.2859 or 0000000.0.peg.3401 or 0000000.0.peg.3969 or 0000000.0.peg.4471 | -
Hydrolysis of Glycyl-L-glutamine | Glycyl-L-glutamine + H2O <=> L-glutamine + Glycine | cytosol | 3.4.11.23 | 0000000.0.peg.1528 or 0000000.0.peg.1528 or 0000000.0.peg.2859 or 0000000.0.peg.3401 or 0000000.0.peg.3969 or 0000000.0.peg.4471 | -
Hydrolysis of Glycyl-L-glutamate | Glycyl-L-glutamate + H2O <=> L-glutamate(1-) + Glycine | cytosol | 3.4.11.23 | 0000000.0.peg.1528 or 0000000.0.peg.1528 or 0000000.0.peg.2859 or 0000000.0.peg.3401 or 0000000.0.peg.3969 or 0000000.0.peg.4471 | -
Hydrolysis of Glycyl-L-tyrosine | Glycyl-L-tyrosine + H2O <=> Glycine + L-tyrosine | cytosol | 3.4.11.23 | 0000000.0.peg.1528 or 0000000.0.peg.1528 or 0000000.0.peg.2859 or 0000000.0.peg.3401 or 0000000.0.peg.3969 or 0000000.0.peg.4471 | -
Gly-Cys aminopeptidase | Gly-Cys + H2O => L-cysteine + Glycine | cytosol | - | 0000000.0.peg.1528 or 0000000.0.peg.1528 or 0000000.0.peg.2859 or 0000000.0.peg.3401 or 0000000.0.peg.3969 or 0000000.0.peg.4471 | -